# Metabolic pathways - Oceanobacillus kimchii (part 2 of 4)
KEGG pathway okm01100
Organism: Oceanobacillus kimchii (Prokaryotes > Bacteria > Bacilli > Oceanobacillus)
Derived from the reference map by orthology, which does not show that the pathway is active here.
Only part of this genome's gene assignments is listed here.

[Citrate cycle, second carbon oxidation, 2-oxoglutarate => oxaloacetate (module M00011, complete in this genome)]
Step 3: Enzyme N6-(dihydrolipoyl)lysine <=> Enzyme N6-(lipoyl)lysine. Enzyme N6-(dihydrolipoyl)lysine + NAD+ <=> Enzyme N6-(lipoyl)lysine + NADH + H+ (R07618, EC 1.8.1.4). Catalysed by dihydrolipoyl dehydrogenase: lpdA (ACN6MR_07025), lpdA (ACN6MR_09320), lpdA (ACN6MR_20990).
Step 4: Succinyl-CoA <=> Succinate. ATP + Succinate + CoA <=> ADP + Orthophosphate + Succinyl-CoA (R00405, EC 6.2.1.5). Catalysed by succinyl-CoA synthetase alpha subunit: sucD (ACN6MR_07645); succinyl-CoA synthetase beta subunit: sucC (ACN6MR_07640).
Step 5: Succinate <=> Fumarate. Reaction R02164 (sdhA, sdhB), as in step 6 of module M00982.
Step 6: Fumarate <=> (S)-Malate. Reaction R01082 (fumC), as in step 7 of module M00982.
Step 7: (S)-Malate <=> Oxaloacetate. Reaction R00342 (mdh), as in step 6 of module M00012.

[Shikimate pathway, phosphoenolpyruvate + erythrose-4P => chorismate (module M00022, complete in this genome)]
Step 1: Phosphoenolpyruvate + D-Erythrose 4-phosphate <=> 2-Dehydro-3-deoxy-D-arabino-heptonate 7-phosphate. Reaction R01826.
Step 2: 2-Dehydro-3-deoxy-D-arabino-heptonate 7-phosphate <=> 3-Dehydroquinate. 2-Dehydro-3-deoxy-D-arabino-heptonate 7-phosphate <=> 3-Dehydroquinate + Orthophosphate (R03083, EC 4.2.3.4). Catalysed by 3-dehydroquinate synthase: aroB (ACN6MR_08910).
Step 3: 3-Dehydroquinate <=> 3-Dehydroshikimate. 3-Dehydroquinate <=> 3-Dehydroshikimate + H2O (R03084, EC 4.2.1.10). Catalysed by 3-dehydroquinate dehydratase I: aroD (ACN6MR_01280).
Step 4: 3-Dehydroshikimate <=> Shikimate. Reaction R02413.
Step 5: Shikimate <=> Shikimate 3-phosphate. Reaction R02412.
Step 6: Shikimate 3-phosphate <=> 5-O-(1-Carboxyvinyl)-3-phosphoshikimate. Phosphoenolpyruvate + Shikimate 3-phosphate <=> Orthophosphate + 5-O-(1-Carboxyvinyl)-3-phosphoshikimate (R03460, EC 2.5.1.19). Catalysed by 3-phosphoshikimate 1-carboxyvinyltransferase: aroA (ACN6MR_08890).
Step 7: 5-O-(1-Carboxyvinyl)-3-phosphoshikimate <=> Chorismate. 5-O-(1-Carboxyvinyl)-3-phosphoshikimate <=> Chorismate + Orthophosphate (R01714, EC 4.2.3.5). Catalysed by chorismate synthase: aroC (ACN6MR_08915).

[Ectoine biosynthesis, aspartate => ectoine (module M00033, complete in this genome)]
Step 1: L-Aspartate <=> 4-Phospho-L-aspartate. Reaction R00480.
Step 2: 4-Phospho-L-aspartate <=> L-Aspartate 4-semialdehyde. Reaction R02291 (asd), as in step 2 of module M00525.
Step 3: L-Aspartate 4-semialdehyde <=> L-2,4-Diaminobutanoate. L-Glutamate + L-Aspartate 4-semialdehyde <=> 2-Oxoglutarate + L-2,4-Diaminobutanoate (R06977, EC 2.6.1.76). Catalysed by diaminobutyrate-2-oxoglutarate transaminase: ectB (ACN6MR_01725).
Step 4: L-2,4-Diaminobutanoate <=> N(gamma)-Acetyldiaminobutyrate. L-2,4-Diaminobutanoate + Acetyl-CoA <=> N(gamma)-Acetyldiaminobutyrate + CoA (R06978, EC 2.3.1.178). Catalysed by L-2,4-diaminobutyric acid acetyltransferase: ectA (ACN6MR_01720).
Step 5: N(gamma)-Acetyldiaminobutyrate <=> Ectoine. N(gamma)-Acetyldiaminobutyrate <=> H2O + Ectoine (R06979, EC 4.2.1.108). Catalysed by L-ectoine synthase: ACN6MR_01730.

[Formaldehyde assimilation, ribulose monophosphate pathway (module M00345, complete in this genome)]
Step 1: D-Ribulose 5-phosphate + Formaldehyde <=> D-arabino-Hex-3-ulose 6-phosphate (R05338, EC 4.1.2.43). Catalysed by 3-hexulose-6-phosphate synthase: hxlA (ACN6MR_13780), hxlA (ACN6MR_14390).
Step 2: D-arabino-Hex-3-ulose 6-phosphate <=> D-Fructose 6-phosphate (R05339, EC 5.3.1.27). Catalysed by 6-phospho-3-hexuloisomerase: hxlB (ACN6MR_13815), hxlB (ACN6MR_14395).
Step 3: D-Fructose 6-phosphate <=> D-Fructose 1,6-bisphosphate. Reaction R00756 (pfkA), as in step 3 of module M00001.
Step 4: D-Fructose 1,6-bisphosphate <=> D-Glyceraldehyde 3-phosphate. Reaction R01068 (fba), as in step 7 of module M00003.

[Pentose phosphate pathway, non-oxidative phase, fructose-6P => ribose-5P (module M00007, complete in this genome)]
Step 1: D-Fructose 6-phosphate + D-Glyceraldehyde 3-phosphate <=> D-Erythrose 4-phosphate + D-Xylulose 5-phosphate (R01067, EC 2.2.1.1). Catalysed by transketolase: tkt (ACN6MR_08325), tkt (ACN6MR_14790).
Step 2: D-Erythrose 4-phosphate + D-Fructose 6-phosphate <=> Sedoheptulose 7-phosphate + D-Glyceraldehyde 3-phosphate. Sedoheptulose 7-phosphate + D-Glyceraldehyde 3-phosphate <=> D-Erythrose 4-phosphate + D-Fructose 6-phosphate (R08575, EC 2.2.1.2). Catalysed by transaldolase: fsa (ACN6MR_15505).
Step 3: Sedoheptulose 7-phosphate + D-Glyceraldehyde 3-phosphate <=> D-Ribose 5-phosphate + D-Xylulose 5-phosphate (R01641, EC 2.2.1.1). Catalysed by transketolase: tkt.
Step 4: D-Xylulose 5-phosphate <=> D-Ribulose 5-phosphate. Reaction R01529.
Step 5: D-Ribulose 5-phosphate <=> D-Ribose 5-phosphate. D-Ribose 5-phosphate <=> D-Ribulose 5-phosphate (R01056, EC 5.3.1.6). Catalysed by ribose 5-phosphate isomerase A: rpiA (ACN6MR_13400), rpiA (ACN6MR_13790); ribose 5-phosphate isomerase B: rpiB (ACN6MR_10530).

[Tryptophan biosynthesis, chorismate => tryptophan (module M00023, complete in this genome)]
Step 1: Chorismate <=> Anthranilate. Chorismate + Ammonia <=> Anthranilate + Pyruvate + H2O (R00985, EC 4.1.3.27). Catalysed by anthranilate synthase component I: trpE (ACN6MR_01775). Alternatively: Chorismate + L-Glutamine <=> Anthranilate + Pyruvate + L-Glutamate (R00986, EC 4.1.3.27). Catalysed by anthranilate synthase component I: trpE.
Step 2: Anthranilate <=> N-(5-Phospho-D-ribosyl)anthranilate. Reaction R01073.
Step 3: N-(5-Phospho-D-ribosyl)anthranilate <=> 1-(2-Carboxyphenylamino)-1-deoxy-D-ribulose 5-phosphate. Reaction R03509.
Step 4: 1-(2-Carboxyphenylamino)-1-deoxy-D-ribulose 5-phosphate <=> Indoleglycerol phosphate. Reaction R03508.
Step 5: Indoleglycerol phosphate <=> L-Tryptophan. L-Serine + Indoleglycerol phosphate <=> L-Tryptophan + D-Glyceraldehyde 3-phosphate + H2O (R02722, EC 4.2.1.20). Catalysed by tryptophan synthase alpha chain: trpA (ACN6MR_01745).

[Assimilatory sulfate reduction, sulfate => H2S (module M00176, complete in this genome)]
Step 1: Sulfate <=> Adenylyl sulfate. ATP + Sulfate <=> Diphosphate + Adenylyl sulfate (R00529, EC 2.7.7.4). Catalysed by sulfate adenylyltransferase: sat (ACN6MR_08275).
Step 2: Adenylyl sulfate <=> 3'-Phosphoadenylyl sulfate. ATP + Adenylyl sulfate <=> ADP + 3'-Phosphoadenylyl sulfate (R00509, EC 2.7.1.25). Catalysed by adenylylsulfate kinase: cysC (ACN6MR_08285).
Step 3: 3'-Phosphoadenylyl sulfate <=> Sulfite. Reaction R02021.
Step 4: Sulfite <=> Hydrogen sulfide. Hydrogen sulfide + 3 NADP+ + 3 H2O <=> Sulfite + 3 NADPH + 3 H+ (R00858, EC 1.8.1.2). Catalysed by sulfite reductase (NADPH) hemoprotein beta-component: cysI (ACN6MR_08250).

[Leucine biosynthesis, 2-oxoisovalerate => 2-oxoisocaproate (module M00432, complete in this genome)]
Step 1: 3-Methyl-2-oxobutanoic acid + Acetyl-CoA <=> alpha-Isopropylmalate. Reaction R01213.
Step 2: alpha-Isopropylmalate => (2R,3S)-3-Isopropylmalate. alpha-Isopropylmalate <=> 2-Isopropylmaleate + H2O (R03968, EC 4.2.1.33). Catalysed by 3-isopropylmalate/(R)-2-methylmalate dehydratase large subunit: leuC (ACN6MR_13445); 3-isopropylmalate/(R)-2-methylmalate dehydratase small subunit: leuD (ACN6MR_13440). Then: (2R,3S)-3-Isopropylmalate <=> 2-Isopropylmaleate + H2O (R04001, EC 4.2.1.33). Catalysed by 3-isopropylmalate/(R)-2-methylmalate dehydratase large subunit: leuC; 3-isopropylmalate/(R)-2-methylmalate dehydratase small subunit: leuD.
Step 3: (2R,3S)-3-Isopropylmalate <=> 4-Methyl-2-oxopentanoate. (2R,3S)-3-Isopropylmalate + NAD+ <=> (2S)-2-Isopropyl-3-oxosuccinate + NADH + H+ (R04426, EC 1.1.1.85). Catalysed by 3-isopropylmalate dehydrogenase: leuB (ACN6MR_13450). Then: 4-Methyl-2-oxopentanoate + CO2 <=> (2S)-2-Isopropyl-3-oxosuccinate (R01652). Non-enzymatic.

[Cysteine biosynthesis, serine => cysteine (module M00021, complete in this genome)]
Step 1: L-Serine <=> O-Acetyl-L-serine. L-Serine + Acetyl-CoA <=> O-Acetyl-L-serine + CoA (R00586, EC 2.3.1.30). Catalysed by serine O-acetyltransferase: cysE (ACN6MR_18835).
Step 2: O-Acetyl-L-serine + Hydrogen sulfide <=> L-Cysteine. O-Acetyl-L-serine + Hydrogen sulfide <=> L-Cysteine + Acetate (R00897, EC 2.5.1.47). Catalysed by cysteine synthase: cysK (ACN6MR_08480), cysK (ACN6MR_18690).

[Adenine ribonucleotide biosynthesis, IMP => ADP,ATP (module M00049, complete in this genome)]
Step 1: IMP <=> N6-(1,2-Dicarboxyethyl)-AMP. Reaction R01135.
Step 2: N6-(1,2-Dicarboxyethyl)-AMP <=> AMP. N6-(1,2-Dicarboxyethyl)-AMP <=> Fumarate + AMP (R01083, EC 4.3.2.2). Catalysed by adenylosuccinate lyase: purB.
Step 3: AMP => ADP. Reaction R00127 or R00333.
Step 4: ADP <=> ATP. ATP + NDP <=> ADP + Nucleoside triphosphate (R00331, EC 2.7.4.6). Catalysed by nucleoside-diphosphate kinase: ndk (ACN6MR_08925).

[Lipoic acid biosynthesis, animals and bacteria, octanoyl-ACP => dihydrolipoyl-H => dihydrolipoyl-E2 (module M00883, complete in this genome)]
Step 1: Octanoyl-[acp] <=> [Glycine cleavage system H]-N6-octanoyl-L-lysine. Octanoyl-[acp] + Glycine cleavage system H <=> [Glycine cleavage system H]-N6-octanoyl-L-lysine + Acyl-carrier protein (R12428, EC 2.3.1.181). Catalysed by lipoyl(octanoyl) transferase: ACN6MR_06390.
Step 2: [Glycine cleavage system H]-N6-octanoyl-L-lysine <=> Dihydrolipoylprotein. [Glycine cleavage system H]-N6-octanoyl-L-lysine + [Fe-S] cluster scaffold protein carrying a [4Fe-4S]2+ cluster + 2 S-Adenosyl-L-methionine + 2 Reduced [2Fe-2S] ferredoxin + 8 H+ <=> Dihydrolipoylprotein + [Fe-S] cluster scaffold protein + 2 Hydrogen sulfide + 4 Fe2+ + 2 L-Methionine + 2 5'-Deoxyadenosine + 2 Oxidized [2Fe-2S] ferredoxin (R12424, EC 2.8.1.8). Catalysed by lipoyl synthase: lipA (ACN6MR_06395).
Step 3: Dihydrolipoylprotein <=> Enzyme N6-(dihydrolipoyl)lysine. Reaction R12432.

[UDP-GlcNAc biosynthesis, prokaryotes, Fru-6P => UDP-GlcNAc (module M00909, complete in this genome)]
Step 1: D-Fructose 6-phosphate <=> D-Glucosamine 6-phosphate. Reaction R00768.
Step 2: D-Glucosamine 6-phosphate <=> alpha-D-Glucosamine 1-phosphate. Reaction R02060.
Step 3: alpha-D-Glucosamine 1-phosphate <=> N-Acetyl-alpha-D-glucosamine 1-phosphate. Acetyl-CoA + alpha-D-Glucosamine 1-phosphate <=> CoA + N-Acetyl-alpha-D-glucosamine 1-phosphate (R05332, EC 2.3.1.157). Catalysed by bifunctional UDP-N-acetylglucosamine pyrophosphorylase / glucosamine-1-phosphate N-acetyltransferase: glmU (ACN6MR_18555).
Step 4: N-Acetyl-alpha-D-glucosamine 1-phosphate <=> UDP-N-acetyl-alpha-D-glucosamine. UTP + N-Acetyl-alpha-D-glucosamine 1-phosphate <=> Diphosphate + UDP-N-acetyl-alpha-D-glucosamine (R00416, EC 2.7.7.23). Catalysed by bifunctional UDP-N-acetylglucosamine pyrophosphorylase / glucosamine-1-phosphate N-acetyltransferase: glmU.

[Thiamine salvage pathway, HMP/HET => TMP (module M00899, complete in this genome)]
Step 1: 5-(2-Hydroxyethyl)-4-methylthiazole <=> 4-Methyl-5-(2-phosphooxyethyl)thiazole. ATP + 5-(2-Hydroxyethyl)-4-methylthiazole <=> ADP + 4-Methyl-5-(2-phosphooxyethyl)thiazole (R04448, EC 2.7.1.50). Catalysed by hydroxyethylthiazole kinase: thiM (ACN6MR_01530), thiM (ACN6MR_02515).
Step 2: New starting compound: 4-Amino-5-hydroxymethyl-2-methylpyrimidine <=> 4-Amino-2-methyl-5-(phosphooxymethyl)pyrimidine. Reaction R03471.
Step 3: 4-Amino-2-methyl-5-(phosphooxymethyl)pyrimidine <=> 4-Amino-5-hydroxymethyl-2-methylpyrimidine diphosphate. Reaction R04509.
Step 4: 4-Amino-5-hydroxymethyl-2-methylpyrimidine diphosphate + 4-Methyl-5-(2-phosphooxyethyl)thiazole <=> Thiamin monophosphate. 4-Amino-5-hydroxymethyl-2-methylpyrimidine diphosphate + 4-Methyl-5-(2-phosphooxyethyl)thiazole <=> Diphosphate + Thiamin monophosphate (R03223, EC 2.5.1.3). Catalysed by thiamine-phosphate pyrophosphorylase: thiE (ACN6MR_01525).

[Pentose phosphate pathway (Pentose phosphate cycle) (module M00004, partly present)]
Step 1: beta-D-Glucose 6-phosphate <=> D-Glucono-1,5-lactone 6-phosphate. beta-D-Glucose 6-phosphate + NADP+ <=> D-Glucono-1,5-lactone 6-phosphate + NADPH + H+ (R02736, EC 1.1.1.363, 1.1.1.49). Catalysed by glucose-6-phosphate 1-dehydrogenase: zwf (ACN6MR_15180). Alternatively: beta-D-Glucose 6-phosphate + NAD+ <=> D-Glucono-1,5-lactone 6-phosphate + NADH + H+ (R10907, EC 1.1.1.363). Catalysed by glucose-6-phosphate 1-dehydrogenase: zwf.
Step 2: D-Glucono-1,5-lactone 6-phosphate <=> 6-Phospho-D-gluconate. Reaction R02035.
Step 3: 6-Phospho-D-gluconate <=> D-Ribulose 5-phosphate. 6-Phospho-D-gluconate + NADP+ <=> D-Ribulose 5-phosphate + CO2 + NADPH + H+ (R01528, EC 1.1.1.44). Catalysed by 6-phosphogluconate dehydrogenase: gnd (ACN6MR_16470), gndA (ACN6MR_19500). Alternatively: 6-Phospho-D-gluconate + NAD+ <=> D-Ribulose 5-phosphate + CO2 + NADH + H+ (R10221, EC 1.1.1.343). Catalysed by 6-phosphogluconate dehydrogenase: gnd, gndA.
Step 4: D-Ribulose 5-phosphate <=> D-Xylulose 5-phosphate. Reaction R01529.
Step 5: From the product of step 3: D-Ribulose 5-phosphate <=> D-Ribose 5-phosphate. Reaction R01056 (rpiA, rpiB), as in step 5 of module M00007.
Step 6: D-Ribose 5-phosphate + D-Xylulose 5-phosphate <=> Sedoheptulose 7-phosphate + D-Glyceraldehyde 3-phosphate. Reaction R01641 (tkt), as in step 3 of module M00007.
Step 7: Sedoheptulose 7-phosphate + D-Glyceraldehyde 3-phosphate <=> D-Erythrose 4-phosphate + D-Fructose 6-phosphate. Reaction R08575 (fsa), as in step 2 of module M00007.
Step 8: D-Erythrose 4-phosphate + D-Xylulose 5-phosphate <=> D-Fructose 6-phosphate + D-Glyceraldehyde 3-phosphate. Reaction R01067 (tkt), as in step 1 of module M00007.
Step 9: D-Fructose 6-phosphate <=> alpha-D-Glucose 6-phosphate. Reaction R13199.
Step 10: alpha-D-Glucose 6-phosphate <=> beta-D-Glucose 6-phosphate. Reaction R02739.

[Heme biosynthesis, plants and bacteria, glutamate => heme (module M00121, partly present)]
Step 1: L-Glutamate <=> L-Glutamyl-tRNA(Glu). tRNA(Glu) + L-Glutamate + ATP <=> L-Glutamyl-tRNA(Glu) + Diphosphate + AMP (R05578, EC 6.1.1.24). Catalysed by nondiscriminating glutamyl-tRNA synthetase: gltX (ACN6MR_18830).
Step 2: L-Glutamyl-tRNA(Glu) <=> (S)-4-Amino-5-oxopentanoate. L-Glutamyl-tRNA(Glu) + NADPH + H+ <=> (S)-4-Amino-5-oxopentanoate + tRNA(Glu) + NADP+ (R04109, EC 1.2.1.70). Catalysed by glutamyl-tRNA reductase: hemA (ACN6MR_10400).
Step 3: (S)-4-Amino-5-oxopentanoate <=> 5-Aminolevulinate. Reaction R02272.
Step 4: 5-Aminolevulinate <=> Porphobilinogen. 2 5-Aminolevulinate <=> Porphobilinogen + 2 H2O (R00036, EC 4.2.1.24). Catalysed by porphobilinogen synthase: hemB (ACN6MR_10380).
Step 5: Porphobilinogen <=> Hydroxymethylbilane. 4 Porphobilinogen + H2O <=> Hydroxymethylbilane + 4 Ammonia (R00084, EC 2.5.1.61). Catalysed by hydroxymethylbilane synthase: hemC (ACN6MR_10390).
Step 6: Hydroxymethylbilane <=> Uroporphyrinogen III. Reaction R03165.
Step 7: Uroporphyrinogen III <=> Coproporphyrinogen III. Uroporphyrinogen III <=> Coproporphyrinogen III + 4 CO2 (R03197, EC 4.1.1.37). Catalysed by uroporphyrinogen decarboxylase: hemE (ACN6MR_05565).
Step 8: Coproporphyrinogen III <=> Protoporphyrinogen IX. Coproporphyrinogen III + 2 S-Adenosyl-L-methionine <=> Protoporphyrinogen IX + 2 CO2 + 2 L-Methionine + 2 5'-Deoxyadenosine (R06895, EC 1.3.98.3). Catalysed by oxygen-independent coproporphyrinogen III oxidase: hemW (ACN6MR_09880).
Step 9: Protoporphyrinogen IX <=> Protoporphyrin. Protoporphyrinogen IX + 3 Oxygen <=> Protoporphyrin + 3 Hydrogen peroxide (R03222, EC 1.3.3.4). Catalysed by protoporphyrinogen/coproporphyrinogen III oxidase: hemY (ACN6MR_05575).
Step 10: Protoporphyrin <=> Heme. Protoporphyrin + Fe2+ <=> Heme + 2 H+ (R00310, EC 4.98.1.1). Catalysed by protoporphyrin/coproporphyrin ferrochelatase: hemH (ACN6MR_05570).

[Pyrimidine degradation, uracil => beta-alanine, thymine => 3-aminoisobutanoate (module M00046, partly present)]
Step 1: Uracil <=> 5,6-Dihydrouracil. 5,6-Dihydrouracil + NAD+ <=> Uracil + NADH + H+ (R00977, EC 1.3.1.1). Catalysed by dihydropyrimidine dehydrogenase (NAD+) subunit PreA: preA (ACN6MR_14335).
Step 2: 5,6-Dihydrouracil <=> 3-Ureidopropionate. 5,6-Dihydrouracil + H2O <=> 3-Ureidopropionate (R02269, EC 3.5.2.2). Catalysed by dihydropyrimidinase: hydA (ACN6MR_14330).
Step 3: 3-Ureidopropionate <=> beta-Alanine. 3-Ureidopropionate + H2O <=> beta-Alanine + CO2 + Ammonia (R00905, EC 3.5.1.6). Catalysed by beta-ureidopropionase / N-carbamoyl-L-amino-acid hydrolase: ACN6MR_14315.
Step 4: New starting compound: Thymine <=> (R)-5,6-Dihydrothymine. (R)-5,6-Dihydrothymine + NAD+ <=> Thymine + NADH + H+ (R11026, EC 1.3.1.1). Catalysed by dihydropyrimidine dehydrogenase (NAD+) subunit PreA: preA.
Step 5: (R)-5,6-Dihydrothymine <=> (R)-3-Ureidoisobutyrate. (R)-5,6-Dihydrothymine + H2O <=> (R)-3-Ureidoisobutyrate (R03055, EC 3.5.2.2). Catalysed by dihydropyrimidinase: hydA.
Step 6: (R)-3-Ureidoisobutyrate <=> (R)-3-Amino-2-methylpropanoate. (R)-3-Ureidoisobutyrate + H2O <=> (R)-3-Amino-2-methylpropanoate + CO2 + Ammonia (R04666, EC 3.5.1.6). Catalysed by beta-ureidopropionase / N-carbamoyl-L-amino-acid hydrolase: ACN6MR_14315.

[Pimeloyl-ACP biosynthesis, BioC-BioH pathway, malonyl-ACP => pimeloyl-ACP (module M00572, partly present)]
Step 1: Malonyl-[acyl-carrier protein] <=> Malonyl-[acp] methyl ester. Reaction R09543.
Step 2: Malonyl-[acp] methyl ester <=> 3-Ketoglutaryl-[acp] methyl ester. Malonyl-[acp] methyl ester + Malonyl-[acyl-carrier protein] <=> 3-Ketoglutaryl-[acp] methyl ester + CO2 + Acyl-carrier protein (R10115, EC 2.3.1.179). Catalysed by 3-oxoacyl-[acyl-carrier-protein] synthase II: fabF.
Step 3: 3-Ketoglutaryl-[acp] methyl ester <=> 3-Hydroxyglutaryl-[acp] methyl ester. 3-Ketoglutaryl-[acp] methyl ester + NADPH + H+ <=> 3-Hydroxyglutaryl-[acp] methyl ester + NADP+ (R10116, EC 1.1.1.100). Catalysed by 3-oxoacyl-[acyl-carrier protein] reductase: fabG.
Step 4: 3-Hydroxyglutaryl-[acp] methyl ester <=> Enoylglutaryl-[acp] methyl ester. Reaction R10117.
Step 5: Enoylglutaryl-[acp] methyl ester <=> Glutaryl-[acp] methyl ester. Enoylglutaryl-[acp] methyl ester + NADPH + H+ <=> Glutaryl-[acp] methyl ester + NADP+ (R10118, EC 1.3.1.10). Catalysed by enoyl-[acyl-carrier protein] reductase I: fabI.
Step 6: Glutaryl-[acp] methyl ester <=> 3-Ketopimeloyl-[acp] methyl ester. Glutaryl-[acp] methyl ester + Malonyl-[acyl-carrier protein] <=> 3-Ketopimeloyl-[acp] methyl ester + CO2 + Acyl-carrier protein (R10119, EC 2.3.1.179). Catalysed by 3-oxoacyl-[acyl-carrier-protein] synthase II: fabF.
Step 7: 3-Ketopimeloyl-[acp] methyl ester <=> 3-Hydroxypimeloyl-[acp] methyl ester. 3-Ketopimeloyl-[acp] methyl ester + NADPH + H+ <=> 3-Hydroxypimeloyl-[acp] methyl ester + NADP+ (R10120, EC 1.1.1.100). Catalysed by 3-oxoacyl-[acyl-carrier protein] reductase: fabG.
Step 8: 3-Hydroxypimeloyl-[acp] methyl ester <=> Enoylpimeloyl-[acp] methyl ester. Reaction R10121.
Step 9: Enoylpimeloyl-[acp] methyl ester <=> Pimeloyl-[acyl-carrier protein] methyl ester. Enoylpimeloyl-[acp] methyl ester + NADPH + H+ <=> Pimeloyl-[acyl-carrier protein] methyl ester + NADP+ (R10122, EC 1.3.1.10). Catalysed by enoyl-[acyl-carrier protein] reductase I: fabI.
Step 10: Pimeloyl-[acyl-carrier protein] methyl ester <=> Pimeloyl-[acyl-carrier protein]. Reaction R09725.

[Heme biosynthesis, bacteria, glutamyl-tRNA => coproporphyrin III => heme (module M00926, partly present)]
Step 1: L-Glutamyl-tRNA(Glu) <=> (S)-4-Amino-5-oxopentanoate. Reaction R04109 (hemA), as in step 2 of module M00121.
Step 2: (S)-4-Amino-5-oxopentanoate <=> 5-Aminolevulinate. Reaction R02272.
Step 3: 5-Aminolevulinate <=> Porphobilinogen. Reaction R00036 (hemB), as in step 4 of module M00121.
Step 4: Porphobilinogen <=> Hydroxymethylbilane. Reaction R00084 (hemC), as in step 5 of module M00121.
Step 5: Hydroxymethylbilane <=> Uroporphyrinogen III. Reaction R03165.
Step 6: Uroporphyrinogen III <=> Coproporphyrinogen III. Reaction R03197 (hemE), as in step 7 of module M00121.
Step 7: Coproporphyrinogen III <=> Coproporphyrin III. Coproporphyrinogen III + 3 Oxygen <=> Coproporphyrin III + 3 Hydrogen peroxide (R04178, EC 1.3.3.15). Catalysed by protoporphyrinogen/coproporphyrinogen III oxidase: hemY.
Step 8: Coproporphyrin III <=> Fe-coproporphyrin III. Fe-coproporphyrin III + 2 H+ <=> Coproporphyrin III + Fe2+ (R11329, EC 4.99.1.9). Catalysed by protoporphyrin/coproporphyrin ferrochelatase: hemH.
Step 9: Fe-coproporphyrin III <=> Heme. Reaction R11522.

[C5 isoprenoid biosynthesis, mevalonate pathway (module M00095, partly present)]
Step 1: Acetyl-CoA <=> Acetoacetyl-CoA. 2 Acetyl-CoA <=> CoA + Acetoacetyl-CoA (R00238, EC 2.3.1.16). Catalysed by acetyl-CoA acyltransferase: ACN6MR_12350.
Step 2: Acetoacetyl-CoA + Acetyl-CoA <=> (S)-3-Hydroxy-3-methylglutaryl-CoA. (S)-3-Hydroxy-3-methylglutaryl-CoA + CoA <=> Acetyl-CoA + H2O + Acetoacetyl-CoA (R01978, EC 2.3.3.10). Catalysed by hydroxymethylglutaryl-CoA synthase: ACN6MR_11320.
Step 3: (S)-3-Hydroxy-3-methylglutaryl-CoA <=> (R)-Mevalonate. Reaction R02082.
Step 4: (R)-Mevalonate <=> (R)-5-Phosphomevalonate. ATP + (R)-Mevalonate <=> ADP + (R)-5-Phosphomevalonate (R02245, EC 2.7.1.36). Catalysed by mevalonate kinase: mvk (ACN6MR_00045).
Step 5: (R)-5-Phosphomevalonate <=> (R)-5-Diphosphomevalonate. Reaction R03245.
Step 6: (R)-5-Diphosphomevalonate <=> Isopentenyl diphosphate. ATP + (R)-5-Diphosphomevalonate <=> ADP + Orthophosphate + Isopentenyl diphosphate + CO2 (R01121, EC 4.1.1.33). Catalysed by diphosphomevalonate decarboxylase: mvaD (ACN6MR_00050).
Step 7: Isopentenyl diphosphate <=> Dimethylallyl diphosphate (R01123, EC 5.3.3.2). Catalysed by isopentenyl-diphosphate Delta-isomerase: fni (ACN6MR_01825).

[Guanine ribonucleotide biosynthesis, IMP => GDP,GTP (module M00050, partly present)]
Step 1: IMP <=> Xanthosine 5'-phosphate. Reaction R01130.
Step 2: Xanthosine 5'-phosphate <=> GMP. ATP + Xanthosine 5'-phosphate + Ammonia <=> AMP + Diphosphate + GMP (R01230, EC 6.3.5.2). Catalysed by GMP synthase (glutamine-hydrolysing): guaA (ACN6MR_03020). Alternatively: ATP + Xanthosine 5'-phosphate + L-Glutamine + H2O <=> AMP + Diphosphate + GMP + L-Glutamate (R01231, EC 6.3.5.2). Catalysed by GMP synthase (glutamine-hydrolysing): guaA.
Step 3: GMP <=> GDP. ATP + GMP <=> ADP + GDP (R00332, EC 2.7.4.8). Catalysed by guanylate kinase: gmk (ACN6MR_07435).
Step 4: GDP <=> GTP. ATP + GDP <=> ADP + GTP (R00330, EC 2.7.4.6). Catalysed by nucleoside-diphosphate kinase: ndk.

[Deoxyribonucleotide biosynthesis, ADP/GDP/CDP/UDP => dATP/dGTP/dCTP/dUTP (module M00053, partly present)]
Step 1: ADP <=> dADP. Reaction R02017.
Step 2: dADP <=> dATP. ATP + dADP <=> ADP + dATP (R01137, EC 2.7.4.6). Catalysed by nucleoside-diphosphate kinase: ndk.
Step 3: New starting compound: GDP <=> dGDP. Reaction R02019.
Step 4: dGDP <=> dGTP. ATP + dGDP <=> ADP + dGTP (R01857, EC 2.7.4.6). Catalysed by nucleoside-diphosphate kinase: ndk.
Step 5: New starting compound: CDP <=> dCDP. Reaction R02024.
Step 6: dCDP <=> dCTP. ATP + dCDP <=> ADP + dCTP (R02326, EC 2.7.4.6). Catalysed by nucleoside-diphosphate kinase: ndk.
Step 7: New starting compound: UDP <=> dUDP. Reaction R02018.
Step 8: dUDP <=> dUTP. ATP + dUDP <=> ADP + dUTP (R02331, EC 2.7.4.6). Catalysed by nucleoside-diphosphate kinase: ndk.

[Phenylalanine biosynthesis, chorismate => phenylpyruvate => phenylalanine (module M00024, partly present)]
Step 1: Chorismate <=> Prephenate (R01715, EC 5.4.99.5). Catalysed by chorismate mutase: aroH (ACN6MR_08905).
Step 2: Prephenate <=> Phenylpyruvate. Prephenate <=> Phenylpyruvate + H2O + CO2 (R01373, EC 4.2.1.51). Catalysed by prephenate dehydratase: pheA (ACN6MR_10235).
Step 3: Phenylpyruvate <=> L-Phenylalanine. L-Phenylalanine + 2-Oxoglutarate <=> Phenylpyruvate + L-Glutamate (R00694, EC 2.6.1.1, 2.6.1.9). Catalysed by aspartate aminotransferase: ACN6MR_08790; histidinol-phosphate aminotransferase: hisC.

[Pyrimidine ribonucleotide biosynthesis, UMP => UDP/UTP,CDP/CTP (module M00052, partly present)]
Step 1: UMP <=> UDP. ATP + UMP <=> ADP + UDP (R00158, EC 2.7.4.22). Catalysed by uridylate kinase: pyrH (ACN6MR_07865).
Step 2: UDP <=> UTP. ATP + UDP <=> ADP + UTP (R00156, EC 2.7.4.6). Catalysed by nucleoside-diphosphate kinase: ndk.
Step 3: UTP <=> CTP. Reaction R00571 or R00573.
Step 4: CTP <=> CDP. ATP + CDP <=> ADP + CTP (R00570, EC 2.7.4.6). Catalysed by nucleoside-diphosphate kinase: ndk.

[C1-unit interconversion, prokaryotes (module M00140, partly present)]
Step 1: Tetrahydrofolate <=> 5,10-Methylenetetrahydrofolate. 5,10-Methylenetetrahydrofolate + Glycine + H2O <=> Tetrahydrofolate + L-Serine (R00945, EC 2.1.2.1). Catalysed by glycine hydroxymethyltransferase: glyA (ACN6MR_15420).
Step 2: 5,10-Methylenetetrahydrofolate <=> 5,10-Methenyltetrahydrofolate. 5,10-Methylenetetrahydrofolate + NADP+ <=> 5,10-Methenyltetrahydrofolate + NADPH (R01220, EC 1.5.1.5). Catalysed by methylenetetrahydrofolate dehydrogenase (NADP+) / methenyltetrahydrofolate cyclohydrolase: folD (ACN6MR_09390).
Step 3: 5,10-Methenyltetrahydrofolate <=> 10-Formyltetrahydrofolate. 5,10-Methenyltetrahydrofolate + H2O <=> 10-Formyltetrahydrofolate + H+ (R01655, EC 3.5.4.9). Catalysed by methylenetetrahydrofolate dehydrogenase (NADP+) / methenyltetrahydrofolate cyclohydrolase: folD.
Step 4: 10-Formyltetrahydrofolate <=> Tetrahydrofolate. Reaction R00943.

[Pantothenate biosynthesis, valine/L-aspartate => pantothenate (module M00119, partly present)]
Step 1: L-Valine <=> 3-Methyl-2-oxobutanoic acid. Reaction R01214.
Step 2: 3-Methyl-2-oxobutanoic acid <=> 2-Dehydropantoate. 5,10-Methylenetetrahydrofolate + 3-Methyl-2-oxobutanoic acid + H2O <=> Tetrahydrofolate + 2-Dehydropantoate (R01226, EC 2.1.2.11). Catalysed by 3-methyl-2-oxobutanoate hydroxymethyltransferase: panB (ACN6MR_16940).
Step 3: 2-Dehydropantoate <=> (R)-Pantoate. Reaction R02472.
Step 4: New starting compound: L-Aspartate <=> beta-Alanine. L-Aspartate <=> beta-Alanine + CO2 (R00489, EC 4.1.1.11). Catalysed by aspartate 1-decarboxylase: panD (ACN6MR_08805).
Step 5: (R)-Pantoate + beta-Alanine <=> Pantothenate. ATP + (R)-Pantoate + beta-Alanine <=> AMP + Diphosphate + Pantothenate (R02473, EC 6.3.2.1). Catalysed by pantoate--beta-alanine ligase: panC (ACN6MR_16945).

[Isoleucine biosynthesis, pyruvate => 2-oxobutanoate (module M00535, partly present)]
Step 1: Pyruvate <=> (R)-2-Methylmalate. Reaction R07399.
Step 2: (R)-2-Methylmalate <=> 2-Methylmaleate. (R)-2-Methylmalate <=> 2-Methylmaleate + H2O (R03896, EC 4.2.1.35). Catalysed by 3-isopropylmalate/(R)-2-methylmalate dehydratase large subunit: leuC; 3-isopropylmalate/(R)-2-methylmalate dehydratase small subunit: leuD.
Step 3: 2-Methylmaleate <=> D-erythro-3-Methylmalate. 2-Methylmaleate + H2O <=> D-erythro-3-Methylmalate (R03898, EC 4.2.1.35). Catalysed by 3-isopropylmalate/(R)-2-methylmalate dehydratase large subunit: leuC; 3-isopropylmalate/(R)-2-methylmalate dehydratase small subunit: leuD.
Step 4: D-erythro-3-Methylmalate <=> 2-Oxobutanoate. 2-Oxobutanoate + CO2 + NADH + H+ <=> D-erythro-3-Methylmalate + NAD+ (R00994, EC 1.1.1.85). Catalysed by 3-isopropylmalate dehydrogenase: leuB.

[Glycine cleavage system (module M00621, partly present)]
Step 1: Glycine + Lipoylprotein <=> [Protein]-S8-aminomethyldihydrolipoyllysine + CO2. Reaction R03425.
Step 2: [Protein]-S8-aminomethyldihydrolipoyllysine + Tetrahydrofolate <=> Dihydrolipoylprotein + 5,10-Methylenetetrahydrofolate + Ammonia (R04125, EC 2.1.2.10). Catalysed by glycine cleavage system T protein (aminomethyltransferase): gcvT (ACN6MR_09510).
Step 3: Dihydrolipoylprotein <=> Lipoylprotein. Dihydrolipoylprotein + NAD+ <=> Lipoylprotein + NADH + H+ (R03815, EC 1.8.1.4). Catalysed by dihydrolipoyl dehydrogenase: lpdA.
